Fatty acid activation (cytosolic) in Homo sapiens
Subsystem of blankName (saracardoso/Metabolic_Models), a genome-scale metabolic model of Homo sapiens. It holds 67 reactions and 17 genes.

1. MAR00156, EC 6.2.1.2
   AMP + butyryl-CoA + PPi <-> ATP + butyrate + CoA  (cytosol)
   Genes: ACSM3 or ACSM2B or ACSM1 or ACSM5 or ACSM2A or ACSM4

2. MAR00165, EC 6.2.1.2
   AMP + pentanoyl-CoA + PPi <-> ATP + CoA + valeric acid  (cytosol)
   Genes: ACSM3 or ACSM2B or ACSM1 or ACSM5 or ACSM2A or ACSM4

3. MAR00168, EC 6.2.1.2
   AMP + hexanoyl-CoA + PPi <-> ATP + CoA + hexanoic acid  (cytosol)
   Genes: ACSM3 or ACSM2B or ACSM1 or ACSM5 or ACSM2A or ACSM4

4. MAR00171, EC 6.2.1.2
   AMP + heptanoyl-CoA + PPi -> ATP + CoA + heptylic acid  (cytosol)
   Genes: ACSM3 or ACSM2B or ACSM1 or ACSM5 or ACSM2A or ACSM4 Closed in the default model.

5. MAR00174, EC 6.2.1.2
   AMP + octanoyl-CoA + PPi <-> ATP + CoA + octanoic acid  (cytosol)
   Genes: ACSM3 or ACSM2B or ACSM1 or ACSM5 or ACSM2A or ACSM4

6. MAR00177, EC 6.2.1.2
   AMP + nonanoyl-CoA + PPi -> ATP + CoA + nonanoic acid  (cytosol)
   Genes: ACSM3 or ACSM2B or ACSM1 or ACSM5 or ACSM2A or ACSM4 Closed in the default model.

7. MAR00180, EC 6.2.1.2
   AMP + decanoyl-CoA + PPi <-> ATP + CoA + decanoic acid  (cytosol)
   Genes: ACSM3 or ACSM2B or ACSM1 or ACSM5 or ACSM2A or ACSM4

8. MAR00184, EC 6.2.1.2
   AMP + PPi + undecanoyl-CoA -> ATP + CoA + undecylic acid  (cytosol)
   Genes: ACSM3 or ACSM2B or ACSM1 or ACSM5 or ACSM2A or ACSM4 Closed in the default model.

9. MAR00188, EC 6.2.1.3
   AMP + lauroyl-CoA + PPi <-> ATP + CoA + lauric acid  (cytosol)
   Genes: ACSL4 or ACSBG1 or ACSL3 or ACSBG2 or SLC27A2 or ACSL1 or ACSL6 or ACSL5 or MEIKIN

10. MAR00192, EC 6.2.1.3
   AMP + PPi + tridecanoyl-CoA <-> ATP + CoA + tridecylic acid  (cytosol)
   Genes: ACSL4 or ACSBG1 or ACSL3 or ACSBG2 or SLC27A2 or ACSL1 or ACSL6 or ACSL5 or MEIKIN

11. MAR00196, EC 6.2.1.3
   AMP + myristoyl-CoA + PPi <-> ATP + CoA + myristic acid  (cytosol)
   Genes: ACSL4 or ACSBG1 or ACSL3 or ACSBG2 or SLC27A2 or ACSL1 or ACSL6 or ACSL5 or MEIKIN

12. MAR00200, EC 6.2.1.3
   (9E)-tetradecenoic acid + ATP + CoA -> (9E)-tetradecenoyl-CoA + AMP + PPi  (cytosol)
   Genes: ACSL4 or ACSBG1 or ACSL3 or ACSBG2 or SLC27A2 or ACSL1 or ACSL6 or ACSL5 or MEIKIN Closed in the default model.

13. MAR00204, EC 6.2.1.3
   (7Z)-tetradecenoic acid + ATP + CoA <-> (7Z)-tetradecenoyl-CoA + AMP + PPi  (cytosol)
   Genes: ACSL4 or ACSBG1 or ACSL3 or ACSBG2 or SLC27A2 or ACSL1 or ACSL6 or ACSL5 or MEIKIN

14. MAR00209, EC 6.2.1.3
   5-tetradecenoyl-CoA + AMP + PPi -> ATP + CoA + physeteric acid  (cytosol)
   Genes: ACSL4 or ACSBG1 or ACSL3 or ACSBG2 or SLC27A2 or ACSL1 or ACSL6 or ACSL5 or MEIKIN Closed in the default model.

15. MAR00213, EC 6.2.1.3
   AMP + pentadecanoyl-CoA + PPi <-> ATP + CoA + pentadecylic acid  (cytosol)
   Genes: ACSL4 or ACSBG1 or ACSL3 or ACSBG2 or SLC27A2 or ACSL1 or ACSL6 or ACSL5 or MEIKIN

16. MAR00217, EC 6.2.1.3
   AMP + palmitoyl-CoA + PPi <-> ATP + CoA + palmitate  (cytosol)
   Genes: ACSL4 or ACSBG1 or ACSL3 or ACSBG2 or SLC27A2 or ACSL1 or ACSL6 or ACSL5 or MEIKIN
   Evidence: PMID 8584017, 10548543, 17379924, 17681178, 10548543

17. MAR00226, EC 6.2.1.3
   AMP + palmitoleoyl-CoA + PPi <-> ATP + CoA + palmitolate  (cytosol)
   Genes: ACSL4 or ACSBG1 or ACSL3 or ACSBG2 or SLC27A2 or ACSL1 or ACSL6 or ACSL5 or MEIKIN
   Evidence: PMID 8584017, 9784915, 10479480

18. MAR00233, EC 6.2.1.3
   7-hexadecenoyl-CoA + AMP + PPi -> 7-palmitoleic acid + ATP + CoA  (cytosol)
   Genes: ACSL4 or ACSBG1 or ACSL3 or ACSBG2 or SLC27A2 or ACSL1 or ACSL6 or ACSL5 or MEIKIN Closed in the default model.

19. MAR00237, EC 6.2.1.3
   AMP + heptadecanoyl-CoA + PPi <-> ATP + CoA + margaric acid  (cytosol)
   Genes: ACSL4 or ACSBG1 or ACSL3 or ACSBG2 or SLC27A2 or ACSL1 or ACSL6 or ACSL5 or MEIKIN

20. MAR00241, EC 6.2.1.3
   (10Z)-heptadecenoic acid + ATP + CoA <-> (10Z)-heptadecenoyl-CoA + AMP + PPi  (cytosol)
   Genes: ACSL4 or ACSBG1 or ACSL3 or ACSBG2 or SLC27A2 or ACSL1 or ACSL6 or ACSL5 or MEIKIN

21. MAR00245, EC 6.2.1.3
   9-heptadecenoyl-CoA + AMP + PPi <-> 9-heptadecylenic acid + ATP + CoA  (cytosol)
   Genes: ACSL4 or ACSBG1 or ACSL3 or ACSBG2 or SLC27A2 or ACSL1 or ACSL6 or ACSL5 or MEIKIN

22. MAR00249, EC 6.2.1.3
   AMP + PPi + stearoyl-CoA <-> ATP + CoA + stearate  (cytosol)
   Genes: ACSL4 or ACSBG1 or ACOT2 or ACSL3 or ACSBG2 or SLC27A2 or ACSL1 or ACSL6 or ACOT4 or ACSL5 or MEIKIN
   Evidence: PMID 8584017

23. MAR00255, EC 6.2.1.3
   (13Z)-octadecenoic acid + ATP + CoA -> (13Z)-octadecenoyl-CoA + AMP + PPi  (cytosol)
   Genes: ACSL4 or ACSBG1 or ACSL3 or ACSBG2 or SLC27A2 or ACSL1 or ACSL6 or ACSL5 or MEIKIN Closed in the default model.

24. MAR00271, EC 6.2.1.3
   (13Z)-octadecenoyl-CoA + AMP + PPi -> (7Z)-octadecenoic acid + ATP + CoA  (cytosol)
   Genes: ACSL4 or ACSBG1 or ACSL3 or ACSBG2 or SLC27A2 or ACSL1 or ACSL6 or ACSL5 or MEIKIN Closed in the default model.

25. MAR00259, EC 6.2.1.3
   AMP + cis-vaccenoyl-CoA + PPi <-> ATP + cis-vaccenic acid + CoA  (cytosol)
   Genes: ACSL4 or ACSBG1 or ACSL3 or ACSBG2 or SLC27A2 or ACSL1 or ACSL6 or ACSL5 or MEIKIN

26. MAR00263, EC 6.2.1.3
   ATP + CoA + oleate -> AMP + oleoyl-CoA + PPi  (cytosol)
   Genes: ACSL4 or ACSBG1 or ACSL3 or ACSBG2 or SLC27A2 or ACSL1 or ACSL6 or ACSL5 or MEIKIN
   Evidence: PMID 8584017 Closed in the default model.

27. MAR00267, EC 6.2.1.3
   (9E)-octadecenoyl-CoA + AMP + PPi -> ATP + CoA + elaidate  (cytosol)
   Genes: ACSL4 or ACSBG1 or ACSL3 or ACSBG2 or SLC27A2 or ACSL1 or ACSL6 or ACSL5 or MEIKIN Closed in the default model.

28. MAR00275, EC 6.2.1.3
   (6Z,9Z)-octadecadienoic acid + ATP + CoA -> (6Z,9Z)-octadecadienoyl-CoA + AMP + PPi  (cytosol)
   Genes: ACSL4 or ACSBG1 or ACSL3 or ACSBG2 or SLC27A2 or ACSL1 or ACSL6 or ACSL5 or MEIKIN Closed in the default model.

29. MAR00279, EC 6.2.1.3
   AMP + nonadecanoyl-CoA + PPi <-> ATP + CoA + nonadecylic acid  (cytosol)
   Genes: ACSL4 or ACSBG1 or ACSL3 or ACSBG2 or SLC27A2 or ACSL1 or ACSL6 or ACSL5 or MEIKIN

30. MAR00283, EC 6.2.1.3
   AMP + eicosanoyl-CoA + PPi -> ATP + CoA + eicosanoate  (cytosol)
   Genes: ACSL4 or ACSBG1 or ACSL3 or ACSBG2 or SLC27A2 or ACSL1 or ACSL6 or ACSL5 or MEIKIN Closed in the default model.

31. MAR00289, EC 6.2.1.3
   (13Z)-eicosenoic acid + ATP + CoA <-> (13Z)-eicosenoyl-CoA + AMP + PPi  (cytosol)
   Genes: ACSL4 or ACSBG1 or ACSL3 or ACSBG2 or SLC27A2 or ACSL1 or ACSL6 or ACSL5 or MEIKIN

32. MAR00293, EC 6.2.1.3
   (11Z)-eicosenoyl-CoA + AMP + PPi <-> ATP + cis-gondoic acid + CoA  (cytosol)
   Genes: ACSL4 or ACSBG1 or ACSL3 or ACSBG2 or SLC27A2 or ACSL1 or ACSL6 or ACSL5 or MEIKIN

33. MAR00297, EC 6.2.1.3
   9-eicosenoic acid + ATP + CoA <-> 9-eicosenoyl-CoA + AMP + PPi  (cytosol)
   Genes: ACSL4 or ACSBG1 or ACSL3 or ACSBG2 or SLC27A2 or ACSL1 or ACSL6 or ACSL5 or MEIKIN

34. MAR00301, EC 6.2.1.3
   (8Z,11Z)-eicosadienoyl-CoA + AMP + PPi <-> 8,11-eicosadienoic acid + ATP + CoA  (cytosol)
   Genes: ACSL4 or ACSBG1 or ACSL3 or ACSBG2 or SLC27A2 or ACSL1 or ACSL6 or ACSL5 or MEIKIN

35. MAR00305, EC 6.2.1.3
   (5Z,8Z,11Z)-eicosatrienoyl-CoA + AMP + PPi <-> ATP + CoA + mead acid  (cytosol)
   Genes: ACSL4 or ACSBG1 or ACSL3 or ACSBG2 or SLC27A2 or ACSL1 or ACSL6 or ACSL5 or MEIKIN

36. MAR00309, EC 6.2.1.3
   AMP + heneicosanoyl-CoA + PPi <-> ATP + CoA + henicosanoic acid  (cytosol)
   Genes: ACSL4 or ACSBG1 or ACSL3 or ACSBG2 or SLC27A2 or ACSL1 or ACSL6 or ACSL5 or MEIKIN

37. MAR00313, EC 6.2.1.3
   AMP + docosanoyl-CoA + PPi <-> ATP + behenic acid + CoA  (cytosol)
   Genes: ACSL4 or ACSBG1 or ACSL3 or ACSBG2 or SLC27A2 or ACSL1 or ACSL6 or ACSL5 or MEIKIN

38. MAR00319, EC 6.2.1.3
   (13Z)-docosenoyl-CoA + AMP + PPi <-> ATP + cis-erucic acid + CoA  (cytosol)
   Genes: ACSL4 or ACSBG1 or ACSL3 or ACSBG2 or SLC27A2 or ACSL1 or ACSL6 or ACSL5 or MEIKIN

39. MAR00323, EC 6.2.1.3
   (11Z)-docosenoyl-CoA + AMP + PPi <-> ATP + cis-cetoleic acid + CoA  (cytosol)
   Genes: ACSL4 or ACSBG1 or ACSL3 or ACSBG2 or SLC27A2 or ACSL1 or ACSL6 or ACSL5 or MEIKIN

40. MAR00327, EC 6.2.1.3
   AMP + PPi + tricosanoyl-CoA <-> ATP + CoA + tricosanoic acid  (cytosol)
   Genes: ACSL4 or ACSBG1 or ACSL3 or ACSBG2 or SLC27A2 or ACSL1 or ACSL6 or ACSL5 or MEIKIN

41. MAR00331, EC 6.2.1.3
   AMP + PPi + tetracosanoyl-CoA -> ATP + CoA + lignocerate  (cytosol)
   Genes: ACSL4 or ACSBG1 or ACSL3 or ACSBG2 or SLC27A2 or ACSL1 or ACSL6 or ACSL5 or MEIKIN Closed in the default model.

42. MAR00337, EC 6.2.1.3
   (15Z)-tetracosenoyl-CoA + AMP + PPi <-> ATP + CoA + nervonic acid  (cytosol)
   Genes: ACSL4 or ACSBG1 or ACSL3 or ACSBG2 or SLC27A2 or ACSL1 or ACSL6 or ACSL5 or MEIKIN

43. MAR00341, EC 6.2.1.3
   AMP + hexacosanoyl-CoA + PPi <-> ATP + cerotic acid + CoA  (cytosol)
   Genes: ACSL4 or ACSBG1 or ACSL3 or ACSBG2 or SLC27A2 or ACSL1 or ACSL6 or ACSL5 or MEIKIN

44. MAR00345, EC 6.2.1.3
   AMP + hexacosenoyl-CoA + PPi <-> ATP + CoA + ximenic acid  (cytosol)
   Genes: ACSL4 or ACSBG1 or ACSL3 or ACSBG2 or SLC27A2 or ACSL1 or ACSL6 or ACSL5 or MEIKIN

45. MAR00349, EC 6.2.1.3
   AMP + linolenoyl-CoA + PPi <-> ATP + CoA + linolenate  (cytosol)
   Genes: ACSL4 or ACSBG1 or ACSL3 or ACSBG2 or SLC27A2 or ACSL1 or ACSL6 or ACSL5 or MEIKIN

46. MAR00353, EC 6.2.1.3
   (6Z,9Z,12Z,15Z)-octadecatetraenoyl-CoA + AMP + PPi <-> ATP + CoA + stearidonic acid  (cytosol)
   Genes: ACSL4 or ACSBG1 or ACSL3 or ACSBG2 or SLC27A2 or ACSL1 or ACSL6 or ACSL5 or MEIKIN

47. MAR00357, EC 6.2.1.3
   (8Z,11Z,14Z,17Z)-eicosatetraenoyl-CoA + AMP + PPi <-> ATP + CoA + omega-3-arachidonic acid  (cytosol)
   Genes: ACSL4 or ACSBG1 or ACSL3 or ACSBG2 or SLC27A2 or ACSL1 or ACSL6 or ACSL5 or MEIKIN

48. MAR00361, EC 6.2.1.3
   (5Z,8Z,11Z,14Z,17Z)-eicosapentaenoyl-CoA + AMP + PPi <-> ATP + CoA + EPA  (cytosol)
   Genes: ACSL4 or ACSBG1 or ACSL3 or ACSBG2 or SLC27A2 or ACSL1 or ACSL6 or ACSL5 or MEIKIN
   Evidence: PMID 10479480, 9784915, 10479480, 9784915

49. MAR00365, EC 6.2.1.3
   (7Z,10Z,13Z,16Z,19Z)-docosapentaenoyl-CoA + AMP + PPi <-> ATP + CoA + DPA  (cytosol)
   Genes: ACSL4 or ACSBG1 or ACSL3 or ACSBG2 or SLC27A2 or ACSL1 or ACSL6 or ACSL5 or MEIKIN

50. MAR00369, EC 6.2.1.3
   (9Z,12Z,15Z,18Z,21Z)-TPA + ATP + CoA <-> (9Z,12Z,15Z,18Z,21Z)-tetracosapentaenoyl-CoA + AMP + PPi  (cytosol)
   Genes: ACSL4 or ACSBG1 or ACSL3 or ACSBG2 or SLC27A2 or ACSL1 or ACSL6 or ACSL5 or MEIKIN

51. MAR00373, EC 6.2.1.3
   (6Z,9Z,12Z,15Z,18Z,21Z)-THA + ATP + CoA <-> (6Z,9Z,12Z,15Z,18Z,21Z)-tetracosahexaenoyl-CoA + AMP + PPi  (cytosol)
   Genes: ACSL4 or ACSBG1 or ACSL3 or ACSBG2 or SLC27A2 or ACSL1 or ACSL6 or ACSL5 or MEIKIN
   Evidence: PMID 9784915, 9784915

52. MAR00377, EC 6.2.1.3
   (4Z,7Z,10Z,13Z,16Z,19Z)-docosahexaenoyl-CoA + AMP + PPi <-> ATP + CoA + DHA  (cytosol)
   Genes: ACSL4 or ACSBG1 or ACSL3 or ACSBG2 or SLC27A2 or ACSL1 or ACSL6 or ACSL5 or MEIKIN

53. MAR00381, EC 6.2.1.3
   (11Z,14Z,17Z)-eicosatrienoic acid + ATP + CoA <-> (11Z,14Z,17Z)-eicosatrienoyl-CoA + AMP + PPi  (cytosol)
   Genes: ACSL4 or ACSBG1 or ACSL3 or ACSBG2 or SLC27A2 or ACSL1 or ACSL6 or ACSL5 or MEIKIN

54. MAR00385, EC 6.2.1.3
   13,16,19-docosatrienoic acid + ATP + CoA <-> 13,16,19-docosatrienoyl-CoA + AMP + PPi  (cytosol)
   Genes: ACSL4 or ACSBG1 or ACSL3 or ACSBG2 or SLC27A2 or ACSL1 or ACSL6 or ACSL5 or MEIKIN

55. MAR00389, EC 6.2.1.3
   10,13,16,19-docosatetraenoic acid + ATP + CoA <-> 10,13,16,19-docosatetraenoyl-CoA + AMP + PPi  (cytosol)
   Genes: ACSL4 or ACSBG1 or ACSL3 or ACSBG2 or SLC27A2 or ACSL1 or ACSL6 or ACSL5 or MEIKIN

56. MAR00393, EC 6.2.1.3
   12,15,18,21-tetracosatetraenoic acid + ATP + CoA <-> 12,15,18,21-tetracosatetraenoyl-CoA + AMP + PPi  (cytosol)
   Genes: ACSL4 or ACSBG1 or ACSL3 or ACSBG2 or SLC27A2 or ACSL1 or ACSL6 or ACSL5 or MEIKIN

57. MAR00397, EC 6.2.1.3
   AMP + linoleoyl-CoA + PPi <-> ATP + CoA + linoleate  (cytosol)
   Genes: ACSL4 or ACSBG1 or ACSL3 or ACSBG2 or SLC27A2 or ACSL1 or ACSL6 or ACSL5 or MEIKIN
   Evidence: PMID 8584017

58. MAR00401, EC 6.2.1.3
   AMP + gamma-linolenoyl-CoA + PPi -> ATP + CoA + gamma-linolenate  (cytosol)
   Genes: ACSL4 or ACSBG1 or ACSL3 or ACSBG2 or SLC27A2 or ACSL1 or ACSL6 or ACSL5 or MEIKIN
   Evidence: PMID 8584017 Closed in the default model.

59. MAR00405, EC 6.2.1.3
   AMP + dihomo-gamma-linolenoyl-CoA + PPi <-> ATP + CoA + dihomo-gamma-linolenate  (cytosol)
   Genes: ACSL4 or ACSBG1 or ACSL3 or ACSBG2 or SLC27A2 or ACSL1 or ACSL6 or ACSL5 or MEIKIN

60. MAR00409, EC 6.2.1.3
   AMP + arachidonyl-CoA + PPi -> arachidonate + ATP + CoA  (cytosol)
   Genes: ACSL4 or ACSBG1 or ACSL3 or ACSBG2 or SLC27A2 or ACSL1 or ACSL6 or ACSL5 or MEIKIN
   Evidence: PMID 8584017, 12525535, 11889465 Closed in the default model.

61. MAR00413, EC 6.2.1.3
   (7Z,10Z,13Z,16Z)-docosatetraenoyl-CoA + AMP + PPi <-> adrenic acid + ATP + CoA  (cytosol)
   Genes: ACSL4 or ACSBG1 or ACSL3 or ACSBG2 or SLC27A2 or ACSL1 or ACSL6 or ACSL5 or MEIKIN

62. MAR00417, EC 6.2.1.3
   (9Z,12Z,15Z,18Z)-TTA + ATP + CoA <-> (9Z,12Z,15Z,18Z)-tetracosatetraenoyl-CoA + AMP + PPi  (cytosol)
   Genes: ACSL4 or ACSBG1 or ACSL3 or ACSBG2 or SLC27A2 or ACSL1 or ACSL6 or ACSL5 or MEIKIN

63. MAR00421, EC 6.2.1.3
   (6Z,9Z,12Z,15Z,18Z)-TPA + ATP + CoA <-> (6Z,9Z,12Z,15Z,18Z)-tetracosapentaenoyl-CoA + AMP + PPi  (cytosol)
   Genes: ACSL4 or ACSBG1 or ACSL3 or ACSBG2 or SLC27A2 or ACSL1 or ACSL6 or ACSL5 or MEIKIN
   Evidence: PMID 10479480, 9784915, 10479480, 9784915

64. MAR00425, EC 6.2.1.3
   (4Z,7Z,10Z,13Z,16Z)-DPA + ATP + CoA <-> (4Z,7Z,10Z,13Z,16Z)-docosapentaenoyl-CoA + AMP + PPi  (cytosol)
   Genes: ACSL4 or ACSBG1 or ACSL3 or ACSBG2 or SLC27A2 or ACSL1 or ACSL6 or ACSL5 or MEIKIN

65. MAR00429, EC 6.2.1.3
   (11Z,14Z)-eicosadienoic acid + ATP + CoA <-> (11Z,14Z)-eicosadienoyl-CoA + AMP + PPi  (cytosol)
   Genes: ACSL4 or ACSBG1 or ACSL3 or ACSBG2 or SLC27A2 or ACSL1 or ACSL6 or ACSL5 or MEIKIN

66. MAR00433, EC 6.2.1.3
   (13Z,16Z)-docosadienoic acid + ATP + CoA <-> (13Z,16Z)-docosadienoyl-CoA + AMP + PPi  (cytosol)
   Genes: ACSL4 or ACSBG1 or ACSL3 or ACSBG2 or SLC27A2 or ACSL1 or ACSL6 or ACSL5 or MEIKIN

67. MAR00437, EC 6.2.1.3
   10,13,16-docosatrienoyl-CoA + AMP + PPi <-> 10,13,16-docosatriynoic acid + ATP + CoA  (cytosol)
   Genes: ACSL4 or ACSBG1 or ACSL3 or ACSBG2 or SLC27A2 or ACSL1 or ACSL6 or ACSL5 or MEIKIN